Mergem of  translated to metanetx (mergem v1.1.0) (natJimenez/eukaryo_methods): L-isoleucine degradation I
Organism: an organism or community that the file does not name
5 reactions and 13 genes.

- NAD+ + (2S,3S)-3-hydroxy-2-methylbutanoyl-CoA <-> H+ + NADH + 2-methylacetoacetyl-CoA in the cytosol. 2-methylacetoacetyl-coenzyme A reductase, encoded by gp_EGW__ZERO____TWO____THREE____THREE____ZERO______FOUR____SIX______ONE__.
- 2-methylacetoacetyl-CoA + coenzyme A <-> propanoyl-CoA + acetyl-CoA in the cytosol. acetyl-CoA C-acyltransferase, encoded by gp_EGW__ZERO____FIVE____SEVEN____THREE____TWO______FOUR____SIX______ONE__ or gp_EGV__NINE____FIVE____EIGHT____FOUR____TWO______FOUR____SIX______ONE__ or gp_EGW__ZERO____FIVE____SEVEN____THREE____THREE______FOUR____SIX______ONE__ or gp_EGW__ONE____FOUR____ONE____EIGHT____SIX______FOUR____SIX______ONE__ or gp_EGW__ZERO____ZERO____EIGHT____TWO____EIGHT______FOUR____SIX______ONE__ or gp_EGV__NINE____FIVE____EIGHT____FOUR____THREE______FOUR____SIX______ONE__ or gp_EGV__NINE____SEVEN____NINE____FIVE____ZERO______FOUR____SIX______ONE__ or gp_EGW__ZERO____ZERO____EIGHT____TWO____THREE______FOUR____SIX______ONE__.
- L-isoleucine + 2-oxoglutarate <-> L-glutamate + (S)-3-methyl-2-oxopentanoate in the cytosol. isoleucine transaminase, encoded by gp_EGV__NINE____SEVEN____EIGHT____SIX____FIVE______FOUR____SIX______ONE__ or gp_EGW__ZERO____THREE____NINE____SEVEN____SEVEN______FOUR____SIX______ONE__.
- (S)-3-methyl-2-oxopentanoate + NAD+ + coenzyme A <-> 2-methylbutanoyl-CoA + NADH + CO2 in the cytosol. (S)-3-methyl-2-oxopentanoate dehydrogenase (acylating), encoded by gp_EGV__NINE____FOUR____NINE____FOUR____NINE______FOUR____SIX______ONE__.
- 2-methylbutanoyl-CoA + an oxidized electron-transfer flavoprotein + H+ <-> (E)-2-methylcrotonoyl-CoA + a reduced electron-transfer flavoprotein in the cytosol. 2-methylbutanoyl-CoA dehydrogenase, encoded by gp_EGW__ONE____ZERO____FIVE____ZERO____ONE______FOUR____SIX______ONE__.

Genes: gp_EGW__ZERO____TWO____THREE____THREE____ZERO______FOUR____SIX______ONE__, gp_EGW__ONE____ZERO____FIVE____ZERO____ONE______FOUR____SIX______ONE__, gp_EGV__NINE____FOUR____NINE____FOUR____NINE______FOUR____SIX______ONE__, gp_EGV__NINE____SEVEN____EIGHT____SIX____FIVE______FOUR____SIX______ONE__, gp_EGW__ZERO____THREE____NINE____SEVEN____SEVEN______FOUR____SIX______ONE__, gp_EGW__ZERO____FIVE____SEVEN____THREE____TWO______FOUR____SIX______ONE__, gp_EGV__NINE____FIVE____EIGHT____FOUR____TWO______FOUR____SIX______ONE__, gp_EGW__ZERO____FIVE____SEVEN____THREE____THREE______FOUR____SIX______ONE__, gp_EGW__ONE____FOUR____ONE____EIGHT____SIX______FOUR____SIX______ONE__, gp_EGW__ZERO____ZERO____EIGHT____TWO____EIGHT______FOUR____SIX______ONE__, gp_EGV__NINE____FIVE____EIGHT____FOUR____THREE______FOUR____SIX______ONE__, gp_EGV__NINE____SEVEN____NINE____FIVE____ZERO______FOUR____SIX______ONE__, gp_EGW__ZERO____ZERO____EIGHT____TWO____THREE______FOUR____SIX______ONE__